Model Exported from COBRA Toolbox (rangel10/tesis-repo): Transport, Nuclear
Organism: Saccharomyces cerevisiae S288C
28 reactions.

- Acetyl-CoA [cytoplasm] <=> Acetyl-CoA [nucleus]. Acetyl CoA transport  nuclear, no gene assigned.
- 2-Oxoglutarate [cytoplasm] + H+ [cytoplasm] <=> 2-Oxoglutarate [nucleus] + H+ [nucleus]. 2 oxoglutarate nuclear transport via proton symport, no gene assigned.
- AMP [nucleus] <=> AMP [cytoplasm]. AMP transport via diffusion  cytosol to nucleus, no gene assigned.
- N-Carbamoyl-L-aspartate [nucleus] <=> N-Carbamoyl-L-aspartate [cytoplasm]. N carbomoyl L aspartate transport  diffusion, no gene assigned.
- Carbamoyl phosphate [cytoplasm] <=> Carbamoyl phosphate [nucleus]. Carbamoyl phosphate nuclear transport via diffusion, no gene assigned.
- CDP [cytoplasm] <=> CDP [nucleus]. CDP nuclear transport, no gene assigned.
- CO2 [nucleus] <=> CO2 [cytoplasm]. CO2 nuclear transport via diffusion, no gene assigned.
- Coenzyme A [cytoplasm] <=> Coenzyme A [nucleus]. Coenzyme A transport  nuclear, no gene assigned.
- DGDP [cytoplasm] <=> DGDP [nucleus]. DGDP nuclear transport, no gene assigned.
- DADP [cytoplasm] <=> DADP [nucleus]. DADP nuclear transport, no gene assigned.
- DCDP [cytoplasm] <=> DCDP [nucleus]. DCDP nuclear transport, no gene assigned.
- DUMP [cytoplasm] <=> DUMP [nucleus]. DUMP nuclear transport, no gene assigned.
- L-Glutamate [cytoplasm] + H+ [cytoplasm] <=> L-Glutamate [nucleus] + H+ [nucleus]. Glutamate nuclear transport via proton symport, no gene assigned.
- GDP [cytoplasm] <=> GDP [nucleus]. GDP nuclear transport, no gene assigned.
- L-Glutamine [cytoplasm] + H+ [cytoplasm] <=> L-Glutamine [nucleus] + H+ [nucleus]. Glutamine nuclear transport via proton symport, no gene assigned.
- Hydrogen peroxide [cytoplasm] <=> Hydrogen peroxide [nucleus]. Hydrogen peroxide nuclear transport, no gene assigned.
- H2O [nucleus] <=> H2O [cytoplasm]. H2O transport  nuclear, no gene assigned.
- Bicarbonate [cytoplasm] <=> Bicarbonate [nucleus]. Bicarbonate nuclear transport via diffusion, no gene assigned.
- 1D myo Inositol 1 4 5 trisphosphate [cytoplasm] <=> 1D myo Inositol 1 4 5 trisphosphate [nucleus]. 1D myo Inositol 1 4 5 trisphosphate nuclear transport via diffusion, no gene assigned.
- Myo-Inositol hexakisphosphate [cytoplasm] <=> Myo-Inositol hexakisphosphate [nucleus]. Inositol hexakisphosphate nuclear transport  diffusion, no gene assigned.
- Nicotinamide adenine dinucleotide [nucleus] <=> Nicotinamide adenine dinucleotide [cytoplasm]. NAD transport  nuclear through pores, no gene assigned.
- Ammonium [cytoplasm] <=> Ammonium [nucleus]. Ammonia nuclear transport, no gene assigned.
- H+ [cytoplasm] + Phosphate [cytoplasm] <=> H+ [nucleus] + Phosphate [nucleus]. Phosphate nuclear transport via proton symport, no gene assigned.
- UMP [cytoplasm] <=> UMP [nucleus]. UMP nuclear transport, no gene assigned.
- Phosphatidyl 1D myo inositol yeast specific [cytoplasm] <=> Phosphatidyl 1D myo inositol yeast specific [nucleus]. Phosphatidyl 1D myo insoitol nuclear transport  yeast specific, no gene assigned.
- Phosphatidyl 1D myo 4 inositol yeast specific [cytoplasm] <=> Phosphatidyl 1D myo 4 inositol yeast specific [nucleus]. Phosphatidyl 1D myo 4 inositol nuclear transport  yeast specific, no gene assigned.
- L-Aspartate [cytoplasm] + H+ [cytoplasm] <=> L-Aspartate [nucleus] + H+ [nucleus]. Aspartate nuclear transport via proton symport, no gene assigned.
- L-Aspartate [nucleus] <=> L-Aspartate [cytoplasm]. L aspartate nuclear transport via diffusion, no gene assigned.